JX_bin_13_pep (JianfengLiu1/Biohydrogen_GEMs_iMeta): Central Metabolism
Organism: an organism or community that the file does not name
4 reactions.
The model file names no subsystems; reactions are grouped by the subsystem or pathway that their identifiers have in BiGG, VMH, KEGG or MetaCyc, so a group may be only a fragment of its pathway.

- 3-Hydroxypropanal + H+ + NADH <=> 1,3-Propanediol + NAD+ in the cytosol. 1,3-propanediol dehydrogenase (EC 1.1.1.202), no gene assigned. Rhea 23188, 23189; KEGG R03119; MetaNetX MNXR94691.
- (S)-2-Acetolactate + H+ + 0.5 O2 => CO2 + Diacetyl + H2O in the cytosol. Oxidative decarboxylation of acetolacate chemical, no gene assigned.
- Butanoyl-CoA <=> Isobutyryl-CoA in the cytosol. Isobutyryl-CoA mutase (EC 5.4.99.13), no gene assigned. Rhea 13141, 13142; KEGG R01181; MetaNetX MNXR100777.
- Acetoacetate + Succinyl-CoA <=> Acetoacetyl-CoA + Succinate in the cytosol. 3-oxoacid CoA-transferase (Succinyl-CoA: acetoacetate) (EC 2.8.3.5), no gene assigned. Rhea 25480, 25481; KEGG R00410; MetaNetX MNXR102148.